Glucosinolate biosynthesis in Rhizobium tropici CIAT 899
Subsystem of Path2Models BMID000000142381, a genome-scale metabolic model of Rhizobium tropici CIAT 899. It holds 3 reactions and 2 genes.
The model assigns no subsystems; reactions are grouped by the KEGG pathway of their KEGG reaction, so a group may be only a fragment of its pathway. Arrows are two-way because the pipeline did not curate directions.

1. L-Valine:2-oxoglutarate aminotransferase, EC 2.6.1.42, 2.6.1.6
   3-methyl-2-oxobutanoate + L-glutamate <=> L-valine zwitterion + 2-oxoglutarate  (intracellular)
   Genes: RTCIAT899_CH05165 or RTCIAT899_CH15015

2. L-Isoleucine:2-oxoglutarate aminotransferase, EC 2.6.1.42, 2.6.1.67
   2-oxoglutarate + L-isoleucine zwitterion <=> (S)-3-methyl-2-oxovalerate + L-glutamate  (intracellular)
   Genes: RTCIAT899_CH05165 or RTCIAT899_CH15015

3. L-Leucine:2-oxoglutarate aminotransferase, EC 2.6.1.42, 2.6.1.6, 2.6.1.67
   4-methyl-2-oxopentanoate + L-glutamate <=> L-leucine zwitterion + 2-oxoglutarate  (intracellular)
   Genes: RTCIAT899_CH05165 or RTCIAT899_CH15015